Citric acid cycle in Ruminococcus sp. SR1/5
Subsystem of AGORA 1.03 Ruminococcus sp. SR1/5, a genome-scale metabolic model of Ruminococcus sp. SR1/5. It holds 11 reactions and 7 genes.

1. Isocitrate Dehydrogenase (NADP) (ICDHy)
   Isocitrate + NADP+ → 2-Oxoglutarate + CO2 + NADPH  (cytosol)
   Genes: 657323.3.peg.838

2. Oxaloacetate synthase, reversible (OAASr)
   Citrate + CoA + H+ ⇌ Acetyl-CoA + H2O + Oxaloacetate  (cytosol)
   Genes: 657323.3.peg.2158 or 657323.3.peg.684

3. Malate Dehydrogenase (MDH), EC 1.1.1.299, 1.1.1.37
   (S)-malate(2-) + NAD+ ⇌ H+ + NADH + Oxaloacetate  (cytosol)
   Genes: 657323.3.peg.1940

4. phosphoenolpyruvate carboxykinase (PPCKr)
   ATP + Oxaloacetate ⇌ ADP + CO2 + Phosphoenolpyruvate  (cytosol)
   Genes: 657323.3.peg.1764

5. succinate dehyrdogenase (SUCD4)
   FADH2 + Ubiquinone-8 ⇌ FAD + Ubiquinol-8  (cytosol)

6. fumarate reductase (FRD2)
   Fumarate + Menaquinol 8 → Menaquinone 8 + Succinate  (cytosol)

7. succinate dehydrogenase (SUCD1), EC 1.3.5.1
   FAD + Succinate ⇌ FADH2 + Fumarate  (cytosol)

8. fumarate reductase (FRD3), EC 1.3.99.1
   2-Demethylmenaquinol 8 + Fumarate → 2-Demethylmenaquinone 8 + Succinate  (cytosol)

9. succinate dehydrogenase (irreversible) (SUCDi)
   Ubiquinone-8 + Succinate → Fumarate + Ubiquinol-8  (cytosol)

10. fumarate reductase (FRD7)
   Fumarate + Ubiquinol-8 → Ubiquinone-8 + Succinate  (cytosol)

11. Fumarase (FUM), EC 4.2.1.2
   Fumarate + H2O ⇌ (S)-malate(2-)  (cytosol)
   Genes: 657323.3.peg.113 or 657323.3.peg.114